AGORA2 Helicobacter pylori Hp238: Pyruvate metabolism
Organism: Helicobacter pylori Hp238
6 reactions and 10 genes.
Reactions are grouped by the subsystem they have in other AGORA2 strains.

- Acetyl-CoA + Carboxybiotin-carboxyl-carrier protein → Holocarboxylase (biotin covalent bound to Lys residue of apoC) + Malonyl-CoA in the cytoplasm. Acetyl-CoA:carbon-dioxide ligase (ADP-forming) (EC 6.4.1.2), encoded by Helicobacter_pylori_Hp238__.RAST.CDS.1013 and Helicobacter_pylori_Hp238__.RAST.CDS.602.
- Acetate + ATP ⇌ Acetyl phosphate + ADP in the cytoplasm. acetate kinase (EC 2.7.2.1), encoded by Helicobacter_pylori_Hp238__.RAST.CDS.966.
- Acetyl-CoA + phosphate ⇌ Acetyl phosphate + CoA in the cytoplasm. phosphotransacetylase (EC 2.3.1.8), encoded by Helicobacter_pylori_Hp238__.RAST.CDS.967.
- D-Glyceraldehyde + H+ + NADH ⇌ Glycerol + NAD+ in the cytoplasm. alcohol dehydrogenase (glycerol) (EC 1.1.1.1), encoded by Helicobacter_pylori_Hp238__.RAST.CDS.1125.
- H2O + (R)-S-lactoylglutathionate(1-) → Reduced glutathione + H+ + D-lactate in the cytoplasm. Hydroxyacylglutathione Hydrolase (EC 3.1.2.6), encoded by Helicobacter_pylori_Hp238__.RAST.CDS.872.
- Acetyl-CoA + CO2 + Reduced ferredoxin ⇌ CoA + Oxidized ferredoxin + H+ + Pyruvate in the cytoplasm. Pyruvate-flavodoxin oxidoreductase (EC 1.2.7.-) (EC 1.2.7.1), encoded by Helicobacter_pylori_Hp238__.RAST.CDS.1130 or Helicobacter_pylori_Hp238__.RAST.CDS.1133 or Helicobacter_pylori_Hp238__.RAST.CDS.1132 or Helicobacter_pylori_Hp238__.RAST.CDS.1131.